MCF7_ecModel (SysBioChalmers/EnzymeConstrained_humanModels): Reactions with no subsystem (part 24 of 32)
Organism: Homo sapiens
8118 reactions and 1753 genes.

- 0.0030259 prot_Q9HCL2 [extracellular] + pmet_HMR_0490 [cytosol] -> 1-acylglycerol-3P-7-tetrade [cytosol] + CoA [cytosol]. (No1), encoded by GPAM.
- 0.0030259 prot_Q9HCL2 [extracellular] + pmet_HMR_0491 [cytosol] -> 1-acylglycerol-3P-5-tetrade [cytosol] + CoA [cytosol]. (No1), encoded by GPAM.
- 0.0030259 prot_Q9HCL2 [extracellular] + pmet_HMR_0492 [cytosol] -> 1-acylglycerol-3P-pentade [cytosol] + CoA [cytosol]. (No1), encoded by GPAM.
- 0.0030259 prot_Q9HCL2 [extracellular] + pmet_HMR_0493 [cytosol] -> 1-acylglycerol-3P-palm [cytosol] + CoA [cytosol]. (No1), encoded by GPAM.
- 0.0030259 prot_Q9HCL2 [extracellular] + pmet_HMR_0494 [cytosol] -> 1-acylglycerol-3P-palmn [cytosol] + CoA [cytosol]. (No1), encoded by GPAM.
- 0.0030259 prot_Q9HCL2 [extracellular] + pmet_HMR_0495 [cytosol] -> 1-acylglycerol-3P-7-hexade [cytosol] + CoA [cytosol]. (No1), encoded by GPAM.
- 0.0030259 prot_Q9HCL2 [extracellular] + pmet_HMR_0496 [cytosol] -> 1-acylglycerol-3P-heptade [cytosol] + CoA [cytosol]. (No1), encoded by GPAM.
- 0.0030259 prot_Q9HCL2 [extracellular] + pmet_HMR_0497 [cytosol] -> 1-acylglycerol-3P-10-heptade [cytosol] + CoA [cytosol]. (No1), encoded by GPAM.
- 0.0030259 prot_Q9HCL2 [extracellular] + pmet_HMR_0498 [cytosol] -> 1-acylglycerol-3P-9-heptade [cytosol] + CoA [cytosol]. (No1), encoded by GPAM.
- 0.0030259 prot_Q9HCL2 [extracellular] + pmet_HMR_0499 [cytosol] -> 1-acylglycerol-3P-stea [cytosol] + CoA [cytosol]. (No1), encoded by GPAM.
- 0.0030259 prot_Q9HCL2 [extracellular] + pmet_HMR_0500 [cytosol] -> 1-acylglycerol-3P-13-octade [cytosol] + CoA [cytosol]. (No1), encoded by GPAM.
- 0.0030259 prot_Q9HCL2 [extracellular] + pmet_HMR_0501 [cytosol] -> 1-acylglycerol-3P-cis-vac [cytosol] + CoA [cytosol]. (No1), encoded by GPAM.
- 0.0030259 prot_Q9HCL2 [extracellular] + pmet_HMR_0502 [cytosol] -> 1-acylglycerol-3P-ol [cytosol] + CoA [cytosol]. (No1), encoded by GPAM.
- 0.0030259 prot_Q9HCL2 [extracellular] + pmet_HMR_0503 [cytosol] -> 1-acylglycerol-3P-9-octade [cytosol] + CoA [cytosol]. (No1), encoded by GPAM.
- 0.0030259 prot_Q9HCL2 [extracellular] + pmet_HMR_0504 [cytosol] -> 1-acylglycerol-3P-7-octade [cytosol] + CoA [cytosol]. (No1), encoded by GPAM.
- 0.0030259 prot_Q9HCL2 [extracellular] + pmet_HMR_0505 [cytosol] -> 1-acylglycerol-3P-6,9-octa [cytosol] + CoA [cytosol]. (No1), encoded by GPAM.
- 0.0030259 prot_Q9HCL2 [extracellular] + pmet_HMR_0506 [cytosol] -> 1-acylglycerol-3P-nanode [cytosol] + CoA [cytosol]. (No1), encoded by GPAM.
- 0.0030259 prot_Q9HCL2 [extracellular] + pmet_HMR_0507 [cytosol] -> 1-acylglycerol-3P-eico [cytosol] + CoA [cytosol]. (No1), encoded by GPAM.
- 0.0030259 prot_Q9HCL2 [extracellular] + pmet_HMR_0508 [cytosol] -> 1-acylglycerol-3P-13-eicose [cytosol] + CoA [cytosol]. (No1), encoded by GPAM.
- 0.0030259 prot_Q9HCL2 [extracellular] + pmet_HMR_0509 [cytosol] -> 1-acylglycerol-3P-11-eico [cytosol] + CoA [cytosol]. (No1), encoded by GPAM.
- 0.0030259 prot_Q9HCL2 [extracellular] + pmet_HMR_0510 [cytosol] -> 1-acylglycerol-3P-9-eicose [cytosol] + CoA [cytosol]. (No1), encoded by GPAM.
- 0.0030259 prot_Q9HCL2 [extracellular] + pmet_HMR_0511 [cytosol] -> 1-acylglycerol-3P-8,11-eico [cytosol] + CoA [cytosol]. (No1), encoded by GPAM.
- 0.0030259 prot_Q9HCL2 [extracellular] + pmet_HMR_0512 [cytosol] -> 1-acylglycerol-3P-5,8,11-eico [cytosol] + CoA [cytosol]. (No1), encoded by GPAM.
- 0.0030259 prot_Q9HCL2 [extracellular] + pmet_HMR_0513 [cytosol] -> 1-acylglycerol-3P-heneico [cytosol] + CoA [cytosol]. (No1), encoded by GPAM.
- 0.0030259 prot_Q9HCL2 [extracellular] + pmet_HMR_0514 [cytosol] -> 1-acylglycerol-3P-docosa [cytosol] + CoA [cytosol]. (No1), encoded by GPAM.
- 0.0030259 prot_Q9HCL2 [extracellular] + pmet_HMR_0515 [cytosol] -> 1-acylglycerol-3P-13-docose [cytosol] + CoA [cytosol]. (No1), encoded by GPAM.
- 0.0030259 prot_Q9HCL2 [extracellular] + pmet_HMR_0516 [cytosol] -> 1-acylglycerol-3P-11-docose [cytosol] + CoA [cytosol]. (No1), encoded by GPAM.
- 0.0030259 prot_Q9HCL2 [extracellular] + pmet_HMR_0517 [cytosol] -> 1-acylglycerol-3P-trico [cytosol] + CoA [cytosol]. (No1), encoded by GPAM.
- 0.0030259 prot_Q9HCL2 [extracellular] + pmet_HMR_0518 [cytosol] -> 1-acylglycerol-3P-tetraco [cytosol] + CoA [cytosol]. (No1), encoded by GPAM.
- 0.0030259 prot_Q9HCL2 [extracellular] + pmet_HMR_0519 [cytosol] -> 1-acylglycerol-3P-15-tetra [cytosol] + CoA [cytosol]. (No1), encoded by GPAM.
- 0.0030259 prot_Q9HCL2 [extracellular] + pmet_HMR_0520 [cytosol] -> 1-acylglycerol-3P-hexacosa [cytosol] + CoA [cytosol]. (No1), encoded by GPAM.
- 0.0030259 prot_Q9HCL2 [extracellular] + pmet_HMR_0521 [cytosol] -> 1-acylglycerol-3P-hexecose [cytosol] + CoA [cytosol]. (No1), encoded by GPAM.
- 0.0030259 prot_Q9HCL2 [extracellular] + pmet_HMR_0522 [cytosol] -> 1-acylglycerol-3P-linolen [cytosol] + CoA [cytosol]. (No1), encoded by GPAM.
- 0.0030259 prot_Q9HCL2 [extracellular] + pmet_HMR_0523 [cytosol] -> 1-acylglycerol-3P-6,9,12,15-octa [cytosol] + CoA [cytosol]. (No1), encoded by GPAM.
- 0.0030259 prot_Q9HCL2 [extracellular] + pmet_HMR_0524 [cytosol] -> 1-acylglycerol-3P-8,11,14,17-eico [cytosol] + CoA [cytosol]. (No1), encoded by GPAM.
- 0.0030259 prot_Q9HCL2 [extracellular] + pmet_HMR_0525 [cytosol] -> 1-acylglycerol-3P-5,8,11,14,17-eico [cytosol] + CoA [cytosol]. (No1), encoded by GPAM.
- 0.0030259 prot_Q9HCL2 [extracellular] + pmet_HMR_0526 [cytosol] -> 1-acylglycerol-3P-7,10,13,16,19-docosa [cytosol] + CoA [cytosol]. (No1), encoded by GPAM.
- 0.0030259 prot_Q9HCL2 [extracellular] + pmet_HMR_0527 [cytosol] -> 1-acylglycerol-3P-9,12,15,18,21-tetra [cytosol] + CoA [cytosol]. (No1), encoded by GPAM.
- 0.0030259 prot_Q9HCL2 [extracellular] + pmet_HMR_0528 [cytosol] -> 1-acylglycerol-3P-6,9,12,15,18,21-tetra [cytosol] + CoA [cytosol]. (No1), encoded by GPAM.
- 0.0030259 prot_Q9HCL2 [extracellular] + pmet_HMR_0529 [cytosol] -> 1-acylglycerol-3P-4,7,10,13,16,19-doco [cytosol] + CoA [cytosol]. (No1), encoded by GPAM.
- 0.0030259 prot_Q9HCL2 [extracellular] + pmet_HMR_0530 [cytosol] -> 1-acylglycerol-3P-11,14,17-eico [cytosol] + CoA [cytosol]. (No1), encoded by GPAM.
- 0.0030259 prot_Q9HCL2 [extracellular] + pmet_HMR_0531 [cytosol] -> 1-acylglycerol-3P-13,16,19-doco [cytosol] + CoA [cytosol]. (No1), encoded by GPAM.
- 0.0030259 prot_Q9HCL2 [extracellular] + pmet_HMR_0532 [cytosol] -> 1-acylglycerol-3P-10,13,16,19-doco [cytosol] + CoA [cytosol]. (No1), encoded by GPAM.
- 0.0030259 prot_Q9HCL2 [extracellular] + pmet_HMR_0533 [cytosol] -> 1-acylglycerol-3P-12,15,18,21-tetra [cytosol] + CoA [cytosol]. (No1), encoded by GPAM.
- 0.0030259 prot_Q9HCL2 [extracellular] + pmet_HMR_0534 [cytosol] -> 1-acylglycerol-3P-lin [cytosol] + CoA [cytosol]. (No1), encoded by GPAM.
- 0.0030259 prot_Q9HCL2 [extracellular] + pmet_HMR_0535 [cytosol] -> 1-acylglycerol-3P-gamma-lin [cytosol] + CoA [cytosol]. (No1), encoded by GPAM.
- -> prot_Q9HCP0 in the extracellular. prot_Q9HCP0_exchange, encoded by CSNK1G1.
- pmet_HMR_9577 [cytosol] + 1.73611 prot_Q9HCP0 [extracellular] -> ADP [cytosol] + phosphoprotein [cytosol]. (No232), encoded by CSNK1G1.
- -> prot_Q9HCU8 in the extracellular. prot_Q9HCU8_exchange, encoded by POLD4.
- pmet_HMR_7160 [cytosol] + 0.00677507 prot_Q9HCU8 [extracellular] -> DNA [cytosol] + PPi [cytosol]. (No21), encoded by POLD4.
- -> prot_Q9NNW7 in the extracellular. prot_Q9NNW7_exchange, encoded by TXNRD2.
- pmet_HMR_3931 [cytosol] + 8.34168e-06 prot_Q9NNW7 [extracellular] -> NADP+ [cytosol] + thioredoxin [cytosol]. (No1), encoded by TXNRD2.
- 8.34168e-06 prot_Q9NNW7 [extracellular] + pmet_HMR_8482 [mitochondria] -> NADP+ [mitochondria] + thioredoxin [mitochondria]. (No1), encoded by TXNRD2.
- 8.34168e-06 prot_Q9NNW7 [extracellular] + pmet_HMR_3995 [cytosol] -> 2 cysteine [cytosol] + NADP+ [cytosol]. (No1), encoded by TXNRD2.
- 5.96474e-06 prot_Q9NNW7 [extracellular] + pmet_HMR_3995_REV [cytosol] -> cystine [cytosol] + H+ [cytosol] + NADPH [cytosol]. (reversible) (No1), encoded by TXNRD2.
- -> prot_Q9NP77 in the extracellular. prot_Q9NP77_exchange, encoded by SSU72.
- pmet_HMR_9578 [cytosol] + 1.63399e-06 prot_Q9NP77 [extracellular] -> [protein] [cytosol] + Pi [cytosol]. (No44), encoded by SSU72.
- -> prot_Q9NP80 in the extracellular. prot_Q9NP80_exchange, encoded by PNPLA8.
- pmet_HMR_0645 [cytosol] + 4.69616e-06 prot_Q9NP80 [extracellular] -> fatty acid-LD-PE pool [cytosol] + sn-glycerol-3-PE [cytosol]. (No6), encoded by PNPLA8.
- -> prot_Q9NP87 in the extracellular. prot_Q9NP87_exchange, encoded by POLM.
- pmet_HMR_7160 [cytosol] + 0.00677507 prot_Q9NP87 [extracellular] -> DNA [cytosol] + PPi [cytosol]. (No15), encoded by POLM.
- -> prot_Q9NPB1 in the extracellular. prot_Q9NPB1_exchange, encoded by NT5M.
- pmet_HMR_4010 [cytosol] + 5.55556e-06 prot_Q9NPB1 [extracellular] -> adenosine [cytosol] + Pi [cytosol]. (No7), encoded by NT5M.
- 5.55556e-06 prot_Q9NPB1 + pmet_HMR_4081 -> adenosine + Pi in the extracellular. (No7), encoded by NT5M.
- 5.55556e-06 prot_Q9NPB1 [extracellular] + pmet_HMR_4082 [mitochondria] -> adenosine [mitochondria] + Pi [mitochondria]. (No7), encoded by NT5M.
- 2.86074e-07 prot_Q9NPB1 [extracellular] + pmet_HMR_4417 [cytosol] -> inosine [cytosol] + Pi [cytosol]. (No7), encoded by NT5M.
- 2.86074e-07 prot_Q9NPB1 [extracellular] + pmet_HMR_4449 [cytosol] -> guanosine [cytosol] + Pi [cytosol]. (No7), encoded by NT5M.
- 2.86074e-07 prot_Q9NPB1 + pmet_HMR_4450 -> guanosine + Pi in the extracellular. (No7), encoded by NT5M.
- 2.86074e-07 prot_Q9NPB1 [extracellular] + pmet_HMR_4602 [cytosol] -> deoxyguanosine [cytosol] + Pi [cytosol]. (No7), encoded by NT5M.
- 2.86074e-07 prot_Q9NPB1 [extracellular] + pmet_HMR_4632 [cytosol] -> deoxyadenosine [cytosol] + Pi [cytosol]. (No7), encoded by NT5M.
- 4.56871e-05 prot_Q9NPB1 [extracellular] + pmet_HMR_4056 [cytosol] -> Pi [cytosol] + thymidine [cytosol]. (No7), encoded by NT5M.
- 2.86074e-07 prot_Q9NPB1 [extracellular] + pmet_HMR_4177 [cytosol] -> cytidine [cytosol] + Pi [cytosol]. (No7), encoded by NT5M.
- 2.86074e-07 prot_Q9NPB1 + pmet_HMR_4179 -> cytidine + Pi in the extracellular. (No7), encoded by NT5M.
- 4.56871e-05 prot_Q9NPB1 [extracellular] + pmet_HMR_4484 [mitochondria] -> Pi [mitochondria] + thymidine [mitochondria]. (No7), encoded by NT5M.
- 2.86074e-07 prot_Q9NPB1 [extracellular] + pmet_HMR_4510 [cytosol] -> deoxycytidine [cytosol] + Pi [cytosol]. (No7), encoded by NT5M.
- 2.86074e-07 prot_Q9NPB1 [extracellular] + pmet_HMR_4642 [cytosol] -> deoxyuridine [cytosol] + Pi [cytosol]. (No2), encoded by NT5M.
- 2.86074e-07 prot_Q9NPB1 [extracellular] + pmet_HMR_6626 [mitochondria] -> deoxyuridine [mitochondria] + Pi [mitochondria]. (No2), encoded by NT5M.
- 2.86074e-07 prot_Q9NPB1 [extracellular] + pmet_HMR_4252 [cytosol] -> nicotinate D-ribonucleoside [cytosol] + Pi [cytosol]. (No7), encoded by NT5M.
- 2.86074e-07 prot_Q9NPB1 [extracellular] + pmet_HMR_4264 [cytosol] -> nicotinamide ribonucleoside [cytosol] + Pi [cytosol]. (No7), encoded by NT5M.
- 2.86074e-07 prot_Q9NPB1 [extracellular] + pmet_HMR_6545 [cytosol] -> 1-phosphatidyl-1D-myo-inositol-3-phosphate [cytosol] + Pi [cytosol]. (No20), encoded by NT5M.
- 2.86074e-07 prot_Q9NPB1 [extracellular] + pmet_HMR_6547 [cytosol] -> PI pool [cytosol] + Pi [cytosol]. (No20), encoded by NT5M.
- 2.86074e-07 prot_Q9NPB1 [extracellular] + pmet_HMR_6557 [cytosol] -> 1-phosphatidyl-1D-myo-inositol-3,4-bisphosphate [cytosol] + Pi [cytosol]. (No20), encoded by NT5M.
- 2.86074e-07 prot_Q9NPB1 [extracellular] + pmet_HMR_6591 [cytosol] -> 1-phosphatidyl-1D-myo-inositol-5-phosphate [cytosol] + Pi [cytosol]. (No20), encoded by NT5M.
- -> prot_Q9NPB8 in the extracellular. prot_Q9NPB8_exchange, encoded by GPCPD1.
- -> prot_Q9NPC4 in the extracellular. prot_Q9NPC4_exchange, encoded by A4GALT.
- -> prot_Q9NPH0 in the extracellular. prot_Q9NPH0_exchange, encoded by ACP6.
- pmet_HMR_4270 [cytosol] + 1.15741e-06 prot_Q9NPH0 [extracellular] -> NAD+ [cytosol] + Pi [cytosol]. (No4), encoded by ACP6.
- 1.15741e-06 prot_Q9NPH0 [extracellular] + pmet_HMR_6507 [cytosol] -> Pi [cytosol] + riboflavin [cytosol]. (No4), encoded by ACP6.
- 1.15741e-06 prot_Q9NPH0 + pmet_HMR_9569 -> Pi + PNP in the extracellular. (No6), encoded by ACP6.
- -> prot_Q9NPH2 in the extracellular. prot_Q9NPH2_exchange, encoded by ISYNA1.
- -> prot_Q9NQ66 in the extracellular. prot_Q9NQ66_exchange, encoded by ENSG00000182621.
- pmet_HMR_6559 [cytosol] + 3.20513e-07 prot_Q9NQ66 [extracellular] -> 1,2-diacylglycerol-LD-TAG pool [cytosol] + D-myo-inositol-1,4,5-trisphosphate [cytosol]. (No8), encoded by ENSG00000182621.
- 3.20513e-07 prot_Q9NQ66 [extracellular] + pmet_HMR_8822 [cytosol] -> 1,2-diacylglycerol-LD-TAG pool [cytosol] + 1D-myo-inositol-1,4-bisphosphate [cytosol]. (No8), encoded by ENSG00000182621.
- 3.20513e-07 prot_Q9NQ66 [extracellular] + pmet_HMR_8832 [cytosol] -> 1,2-diacylglycerol-LD-TAG pool [cytosol] + inositol-1-phosphate [cytosol]. (No8), encoded by ENSG00000182621.
- -> prot_Q9NQ88 in the extracellular. prot_Q9NQ88_exchange, encoded by TIGAR.
- pmet_HMR_4706 [cytosol] + 0.00277778 prot_Q9NQ88 [extracellular] -> fructose-6-phosphate [cytosol] + Pi [cytosol]. (No1), encoded by TIGAR.
- -> prot_Q9NQR1 in the extracellular. prot_Q9NQR1_exchange, encoded by KMT5A.
- pmet_HMR_6975 [cytosol] + 3.15657e-06 prot_Q9NQR1 [extracellular] -> N6-methyl-L-lysine [cytosol] + SAH [cytosol]. (No22), encoded by KMT5A.
- 3.15657e-06 prot_Q9NQR1 [extracellular] + pmet_HMR_6976 [cytosol] -> N6,N6-dimethyl-L-lysine [cytosol] + SAH [cytosol]. (No22), encoded by KMT5A.
- 3.15657e-06 prot_Q9NQR1 [extracellular] + pmet_HMR_6977 [cytosol] -> N6,N6,N6-trimethyl-L-lysine [cytosol] + SAH [cytosol]. (No22), encoded by KMT5A.
- -> prot_Q9NQR4 in the extracellular. prot_Q9NQR4_exchange, encoded by NIT2.
- -> prot_Q9NR19 in the extracellular. prot_Q9NR19_exchange, encoded by ACSS2.
- 2.95508e-08 prot_Q9NR19 [extracellular] + pmet_HMR_0153 [cytosol] -> ATP [cytosol] + CoA [cytosol] + propanoate [cytosol]. (No2), encoded by ACSS2.
- 2.95508e-08 prot_Q9NR19 [extracellular] + pmet_HMR_3797 [mitochondria] -> ATP [mitochondria] + CoA [mitochondria] + propanoate [mitochondria]. (No2), encoded by ACSS2.
- 2.95508e-08 prot_Q9NR19 [extracellular] + pmet_HMR_4331 [cytosol] -> CoA [cytosol] + propinol adenylate [cytosol]. (No2), encoded by ACSS2.
- 2.76121e-06 prot_Q9NR19 [extracellular] + pmet_HMR_4459 [cytosol] -> PPi [cytosol] + propinol adenylate [cytosol]. (No2), encoded by ACSS2.
- 2.76121e-06 prot_Q9NR19 [extracellular] + pmet_HMR_4460 [mitochondria] -> PPi [mitochondria] + propinol adenylate [mitochondria]. (No2), encoded by ACSS2.
- 2.95508e-08 prot_Q9NR19 [extracellular] + pmet_HMR_3796 [mitochondria] -> CoA [mitochondria] + propinol adenylate [mitochondria]. (No2), encoded by ACSS2.
- 1.91703e-06 prot_Q9NR19 [extracellular] + pmet_HMR_0153_REV [cytosol] -> AMP [cytosol] + PPi [cytosol] + propanoyl-CoA [cytosol]. (reversible) (No2), encoded by ACSS2.
- 1.91703e-06 prot_Q9NR19 [extracellular] + pmet_HMR_3797_REV [mitochondria] -> AMP [mitochondria] + PPi [mitochondria] + propanoyl-CoA [mitochondria]. (reversible) (No2), encoded by ACSS2.
- 1.91703e-06 prot_Q9NR19 [extracellular] + pmet_HMR_4331_REV [cytosol] -> AMP [cytosol] + propanoyl-CoA [cytosol]. (reversible) (No2), encoded by ACSS2.
- 2.95508e-08 prot_Q9NR19 [extracellular] + pmet_HMR_4459_REV [cytosol] -> ATP [cytosol] + propanoate [cytosol]. (reversible) (No2), encoded by ACSS2.
- 2.95508e-08 prot_Q9NR19 [extracellular] + pmet_HMR_4460_REV [mitochondria] -> ATP [mitochondria] + propanoate [mitochondria]. (reversible) (No2), encoded by ACSS2.
- 1.91703e-06 prot_Q9NR19 [extracellular] + pmet_HMR_3796_REV [mitochondria] -> AMP [mitochondria] + propanoyl-CoA [mitochondria]. (reversible) (No2), encoded by ACSS2.
- -> prot_Q9NR20 in the extracellular. prot_Q9NR20_exchange, encoded by DYRK4.
- pmet_HMR_7617 [cytosol] + 5.29101e-05 prot_Q9NR20 [extracellular] -> tyrosine-phosphate [cytosol] + ADP [cytosol]. (No2), encoded by DYRK4.
- 5.29101e-05 prot_Q9NR20 [extracellular] + pmet_HMR_9577 [cytosol] -> ADP [cytosol] + phosphoprotein [cytosol]. (No9), encoded by DYRK4.
- -> prot_Q9NR30 in the extracellular. prot_Q9NR30_exchange, encoded by DDX21.
- pmet_HMR_6916 [mitochondria] + 1.25125e-05 prot_Q9NR30 [extracellular] -> ATP [mitochondria] + 4 H+ [mitochondria] + H2O [mitochondria]. (No111), encoded by DDX21.
- -> prot_Q9NR33 in the extracellular. prot_Q9NR33_exchange, encoded by POLE4.
- pmet_HMR_7160 [cytosol] + 0.00677507 prot_Q9NR33 [extracellular] -> DNA [cytosol] + PPi [cytosol]. (No13), encoded by POLE4.
- -> prot_Q9NR45 in the extracellular. prot_Q9NR45_exchange, encoded by NANS.
- -> prot_Q9NR48 in the extracellular. prot_Q9NR48_exchange, encoded by ASH1L.
- pmet_HMR_6975 [cytosol] + 0.0455373 prot_Q9NR48 [extracellular] -> N6-methyl-L-lysine [cytosol] + SAH [cytosol]. (No8), encoded by ASH1L.
- 0.0455373 prot_Q9NR48 [extracellular] + pmet_HMR_6976 [cytosol] -> N6,N6-dimethyl-L-lysine [cytosol] + SAH [cytosol]. (No8), encoded by ASH1L.
- 0.0455373 prot_Q9NR48 [extracellular] + pmet_HMR_6977 [cytosol] -> N6,N6,N6-trimethyl-L-lysine [cytosol] + SAH [cytosol]. (No8), encoded by ASH1L.
- -> prot_Q9NR63 in the extracellular. prot_Q9NR63_exchange, encoded by CYP26B1.
- -> prot_Q9NR71 in the extracellular. prot_Q9NR71_exchange, encoded by ASAH2.
- pmet_HMR_0753 [cytosol] + 3.04664e-05 prot_Q9NR71 [extracellular] -> fatty acid-LD-SM pool [cytosol] + sphinganine [cytosol]. (No4), encoded by ASAH2.
- 3.04664e-05 prot_Q9NR71 [extracellular] + pmet_HMR_0753_REV [cytosol] -> dihydroceramide pool [cytosol] + H2O [cytosol]. (reversible) (No4), encoded by ASAH2.
- -> prot_Q9NRA0 in the extracellular. prot_Q9NRA0_exchange, encoded by SPHK2.
- pmet_HMR_0744 [cytosol] + 0.00650533 prot_Q9NRA0 [extracellular] -> ADP [cytosol] + sphinganine-1-phosphate [cytosol]. (No1), encoded by SPHK2.
- 0.00650533 prot_Q9NRA0 [extracellular] + pmet_HMR_0773 [cytosol] -> ADP [cytosol] + sphingosine-1-phosphate [cytosol]. (No1), encoded by SPHK2.
- -> prot_Q9NRC8 in the extracellular. prot_Q9NRC8_exchange, encoded by SIRT7.
- pmet_HMR_5336 [cytosol] + 1.66135e-07 prot_Q9NRC8 [extracellular] -> glutamate [cytosol] + glycine [cytosol] + S-[2-carboxy-1-(1H-imidazol-4-yl)ethyl]-L-cysteine [cytosol]. (No13), encoded by SIRT7.
- 1.66135e-07 prot_Q9NRC8 [extracellular] + pmet_HMR_5339 [cytosol] -> acetate [cytosol] + S-[2-carboxy-1-(1H-imidazol-4-yl)ethyl]-L-cysteine [cytosol]. (No13), encoded by SIRT7.
- 1.66135e-07 prot_Q9NRC8 [extracellular] + pmet_HMR_5336_REV [cytosol] -> 2 H+ [cytosol] + H2O [cytosol] + S-[2-carboxy-1-(1H-imidazol-4-yl)ethyl]glutathione [cytosol]. (reversible) (No13), encoded by SIRT7.
- 5.86029e-06 prot_Q9NRC8 [extracellular] + pmet_HMR_5339_REV [cytosol] -> H2O [cytosol] + N-acetyl-S-[2-carboxy-1-(1H-imidazol-4-yl)ethyl]-L-cysteine [cytosol]. (reversible) (No13), encoded by SIRT7.
- -> prot_Q9NRF8 in the extracellular. prot_Q9NRF8_exchange, encoded by CTPS2.
- pmet_HMR_4032 [cytosol] + 1.98413e-05 prot_Q9NRF8 [extracellular] -> ADP [cytosol] + CTP [cytosol] + Pi [cytosol]. (No1), encoded by CTPS2.
- 1.98413e-05 prot_Q9NRF8 [extracellular] + pmet_HMR_4194 [cytosol] -> ADP [cytosol] + CTP [cytosol] + glutamate [cytosol] + Pi [cytosol]. (No1), encoded by CTPS2.
- -> prot_Q9NRF9 in the extracellular. prot_Q9NRF9_exchange, encoded by POLE3.
- pmet_HMR_7160 [cytosol] + 0.00677507 prot_Q9NRF9 [extracellular] -> DNA [cytosol] + PPi [cytosol]. (No18), encoded by POLE3.
- -> prot_Q9NRH2 in the extracellular. prot_Q9NRH2_exchange, encoded by SNRK.
- pmet_HMR_9577 [cytosol] + 1.73611 prot_Q9NRH2 [extracellular] -> ADP [cytosol] + phosphoprotein [cytosol]. (No213), encoded by SNRK.
- -> prot_Q9NRM7 in the extracellular. prot_Q9NRM7_exchange, encoded by LATS2.
- pmet_HMR_9577 [cytosol] + 1.73611 prot_Q9NRM7 [extracellular] -> ADP [cytosol] + phosphoprotein [cytosol]. (No185), encoded by LATS2.
- -> prot_Q9NRN7 in the extracellular. prot_Q9NRN7_exchange, encoded by AASDHPPT.
- -> prot_Q9NRP7 in the extracellular. prot_Q9NRP7_exchange, encoded by STK36.
- pmet_HMR_9577 [cytosol] + 1.73611 prot_Q9NRP7 [extracellular] -> ADP [cytosol] + phosphoprotein [cytosol]. (No209), encoded by STK36.
- -> prot_Q9NRR6 in the extracellular. prot_Q9NRR6_exchange, encoded by INPP5E.
- pmet_HMR_6552 [cytosol] + 0.000128156 prot_Q9NRR6 [extracellular] -> 1-phosphatidyl-1D-myo-inositol-4-phosphate [cytosol] + Pi [cytosol]. (No3), encoded by INPP5E.
- -> prot_Q9NRW4 in the extracellular. prot_Q9NRW4_exchange, encoded by DUSP22.
- pmet_HMR_7618 [cytosol] + 1.07666e-06 prot_Q9NRW4 [extracellular] -> L-tyrosine [cytosol] + Pi [cytosol]. (No22), encoded by DUSP22.
- 1.07666e-06 prot_Q9NRW4 [extracellular] + pmet_HMR_9578 [cytosol] -> [protein] [cytosol] + Pi [cytosol]. (No20), encoded by DUSP22.
- -> prot_Q9NRX3 in the extracellular. prot_Q9NRX3_exchange, encoded by COXFA4L2.
- pmet_HMR_6921 [mitochondria] + 2.37417e-07 prot_Q9NRX3 [extracellular] -> 4 H+ [cytosol] + NAD+ [mitochondria] + ubiquinol [mitochondria]. (No34), encoded by COXFA4L2.
- -> prot_Q9NRX4 in the extracellular. prot_Q9NRX4_exchange, encoded by PHPT1.
- pmet_HMR_6545 [cytosol] + 1.54321e-05 prot_Q9NRX4 [extracellular] -> 1-phosphatidyl-1D-myo-inositol-3-phosphate [cytosol] + Pi [cytosol]. (No2), encoded by PHPT1.
- 1.54321e-05 prot_Q9NRX4 [extracellular] + pmet_HMR_6547 [cytosol] -> PI pool [cytosol] + Pi [cytosol]. (No2), encoded by PHPT1.
- 1.54321e-05 prot_Q9NRX4 [extracellular] + pmet_HMR_6557 [cytosol] -> 1-phosphatidyl-1D-myo-inositol-3,4-bisphosphate [cytosol] + Pi [cytosol]. (No2), encoded by PHPT1.
- 1.54321e-05 prot_Q9NRX4 [extracellular] + pmet_HMR_6591 [cytosol] -> 1-phosphatidyl-1D-myo-inositol-5-phosphate [cytosol] + Pi [cytosol]. (No2), encoded by PHPT1.
- -> prot_Q9NRZ7 in the extracellular. prot_Q9NRZ7_exchange, encoded by AGPAT3.
- pmet_HMR_0588 [cytosol] + 1.41723e-07 prot_Q9NRZ7 [extracellular] -> CoA [cytosol] + phosphatidate-LD-TAG pool [cytosol]. (No4), encoded by AGPAT3.
- 1.41723e-07 prot_Q9NRZ7 [extracellular] + pmet_HMR_0580 [mitochondria] -> CoA [mitochondria] + phosphatidate-CL pool [mitochondria]. (No4), encoded by AGPAT3.
- 1.41723e-07 prot_Q9NRZ7 [extracellular] + pmet_HMR_0589 [cytosol] -> CoA [cytosol] + phosphatidate-LD-PC pool [cytosol]. (No4), encoded by AGPAT3.
- 1.41723e-07 prot_Q9NRZ7 [extracellular] + pmet_HMR_0590 [cytosol] -> CoA [cytosol] + phosphatidate-LD-PE pool [cytosol]. (No4), encoded by AGPAT3.
- 1.41723e-07 prot_Q9NRZ7 [extracellular] + pmet_HMR_0592 [cytosol] -> CoA [cytosol] + phosphatidate-LD-PI pool [cytosol]. (No4), encoded by AGPAT3.
- 1.41723e-07 prot_Q9NRZ7 [extracellular] + pmet_HMR_0593 [cytosol] -> CoA [cytosol] + phosphatidate-LD-SM pool [cytosol]. (No4), encoded by AGPAT3.
- 1.85185e-05 prot_Q9NRZ7 [extracellular] + pmet_HMR_0158 [mitochondria] -> butyryl-CoA [cytosol] + L-carnitine [mitochondria]. (No9), encoded by AGPAT3.
- 1.85185e-05 prot_Q9NRZ7 [extracellular] + pmet_HMR_0158_REV [cytosol] -> butyryl-CoA [mitochondria] + L-carnitine [cytosol]. (reversible) (No9), encoded by AGPAT3.
- -> prot_Q9NS84 in the extracellular. prot_Q9NS84_exchange, encoded by CHST7.
- pmet_HMR_6829 [cytosol] + 1.07687 prot_Q9NS84 [extracellular] -> 3,3-diiodo-L-thyronine-4-O-sulfate [cytosol] + PAP [cytosol]. (No6), encoded by CHST7.
- -> prot_Q9NSD9 in the extracellular. prot_Q9NSD9_exchange, encoded by FARSB.
- pmet_HMR_5145 [cytosol] + 9.57854e-05 prot_Q9NSD9 [extracellular] -> AMP [cytosol] + L-phenylalanyl-tRNA(phe) [cytosol] + PPi [cytosol]. (No1), encoded by FARSB.
- -> prot_Q9NSE4 in the extracellular. prot_Q9NSE4_exchange, encoded by IARS2.
- pmet_HMR_5140 [cytosol] + 2.67094e-06 prot_Q9NSE4 [extracellular] -> AMP [cytosol] + L-isoleucyl-tRNA(ile) [cytosol] + PPi [cytosol]. (No1), encoded by IARS2.
- -> prot_Q9NSY1 in the extracellular. prot_Q9NSY1_exchange, encoded by BMP2K.
- pmet_HMR_9577 [cytosol] + 1.73611 prot_Q9NSY1 [extracellular] -> ADP [cytosol] + phosphoprotein [cytosol]. (No161), encoded by BMP2K.
- -> prot_Q9NTG7 in the extracellular. prot_Q9NTG7_exchange, encoded by SIRT3.
- pmet_HMR_5336 [cytosol] + 1.66135e-07 prot_Q9NTG7 [extracellular] -> glutamate [cytosol] + glycine [cytosol] + S-[2-carboxy-1-(1H-imidazol-4-yl)ethyl]-L-cysteine [cytosol]. (No9), encoded by SIRT3.
- 1.66135e-07 prot_Q9NTG7 [extracellular] + pmet_HMR_5339 [cytosol] -> acetate [cytosol] + S-[2-carboxy-1-(1H-imidazol-4-yl)ethyl]-L-cysteine [cytosol]. (No9), encoded by SIRT3.
- 1.66135e-07 prot_Q9NTG7 [extracellular] + pmet_HMR_5336_REV [cytosol] -> 2 H+ [cytosol] + H2O [cytosol] + S-[2-carboxy-1-(1H-imidazol-4-yl)ethyl]glutathione [cytosol]. (reversible) (No9), encoded by SIRT3.
- 5.86029e-06 prot_Q9NTG7 [extracellular] + pmet_HMR_5339_REV [cytosol] -> H2O [cytosol] + N-acetyl-S-[2-carboxy-1-(1H-imidazol-4-yl)ethyl]-L-cysteine [cytosol]. (reversible) (No9), encoded by SIRT3.
- -> prot_Q9NTI2 in the extracellular. prot_Q9NTI2_exchange, encoded by ATP8A2.
- pmet_HMR_6916 [mitochondria] + 2.17865e-06 prot_Q9NTI2 [extracellular] -> ATP [mitochondria] + 4 H+ [mitochondria] + H2O [mitochondria]. (No75), encoded by ATP8A2.
- -> prot_Q9NTJ5 in the extracellular. prot_Q9NTJ5_exchange, encoded by SACM1L.
- pmet_HMR_6545 [cytosol] + 2.86074e-07 prot_Q9NTJ5 [extracellular] -> 1-phosphatidyl-1D-myo-inositol-3-phosphate [cytosol] + Pi [cytosol]. (No21), encoded by SACM1L.
- 2.86074e-07 prot_Q9NTJ5 [extracellular] + pmet_HMR_6547 [cytosol] -> PI pool [cytosol] + Pi [cytosol]. (No21), encoded by SACM1L.
- 2.86074e-07 prot_Q9NTJ5 [extracellular] + pmet_HMR_6557 [cytosol] -> 1-phosphatidyl-1D-myo-inositol-3,4-bisphosphate [cytosol] + Pi [cytosol]. (No21), encoded by SACM1L.
- 2.86074e-07 prot_Q9NTJ5 [extracellular] + pmet_HMR_6591 [cytosol] -> 1-phosphatidyl-1D-myo-inositol-5-phosphate [cytosol] + Pi [cytosol]. (No21), encoded by SACM1L.
- -> prot_Q9NUB1 in the extracellular. prot_Q9NUB1_exchange, encoded by ACSS1.
- pmet_HMR_4099 [mitochondria] + 2.95508e-08 prot_Q9NUB1 [extracellular] -> acetyl-CoA [mitochondria] + AMP [mitochondria] + PPi [mitochondria]. (No2), encoded by ACSS1.
- 2.95508e-08 prot_Q9NUB1 [extracellular] + pmet_HMR_0153 [cytosol] -> ATP [cytosol] + CoA [cytosol] + propanoate [cytosol]. (No3), encoded by ACSS1.
- 2.95508e-08 prot_Q9NUB1 [extracellular] + pmet_HMR_3797 [mitochondria] -> ATP [mitochondria] + CoA [mitochondria] + propanoate [mitochondria]. (No3), encoded by ACSS1.
- 2.95508e-08 prot_Q9NUB1 [extracellular] + pmet_HMR_4331 [cytosol] -> CoA [cytosol] + propinol adenylate [cytosol]. (No3), encoded by ACSS1.
- 2.76121e-06 prot_Q9NUB1 [extracellular] + pmet_HMR_4459 [cytosol] -> PPi [cytosol] + propinol adenylate [cytosol]. (No3), encoded by ACSS1.
- 2.76121e-06 prot_Q9NUB1 [extracellular] + pmet_HMR_4460 [mitochondria] -> PPi [mitochondria] + propinol adenylate [mitochondria]. (No3), encoded by ACSS1.
- 2.95508e-08 prot_Q9NUB1 [extracellular] + pmet_HMR_3796 [mitochondria] -> CoA [mitochondria] + propinol adenylate [mitochondria]. (No3), encoded by ACSS1.
- 1.91703e-06 prot_Q9NUB1 [extracellular] + pmet_HMR_0153_REV [cytosol] -> AMP [cytosol] + PPi [cytosol] + propanoyl-CoA [cytosol]. (reversible) (No3), encoded by ACSS1.
- 1.91703e-06 prot_Q9NUB1 [extracellular] + pmet_HMR_3797_REV [mitochondria] -> AMP [mitochondria] + PPi [mitochondria] + propanoyl-CoA [mitochondria]. (reversible) (No3), encoded by ACSS1.
- 1.91703e-06 prot_Q9NUB1 [extracellular] + pmet_HMR_4331_REV [cytosol] -> AMP [cytosol] + propanoyl-CoA [cytosol]. (reversible) (No3), encoded by ACSS1.
- 2.95508e-08 prot_Q9NUB1 [extracellular] + pmet_HMR_4459_REV [cytosol] -> ATP [cytosol] + propanoate [cytosol]. (reversible) (No3), encoded by ACSS1.
- 2.95508e-08 prot_Q9NUB1 [extracellular] + pmet_HMR_4460_REV [mitochondria] -> ATP [mitochondria] + propanoate [mitochondria]. (reversible) (No3), encoded by ACSS1.
- 1.91703e-06 prot_Q9NUB1 [extracellular] + pmet_HMR_3796_REV [mitochondria] -> AMP [mitochondria] + propanoyl-CoA [mitochondria]. (reversible) (No3), encoded by ACSS1.
- -> prot_Q9NUD9 in the extracellular. prot_Q9NUD9_exchange, encoded by PIGV.
- pmet_HMR_0926 [cytosol] + 5.46162e-08 prot_Q9NUD9 [extracellular] -> LacCer pool [cytosol] + UDP [cytosol]. (No3), encoded by PIGV.
- -> prot_Q9NUI1 in the extracellular. prot_Q9NUI1_exchange, encoded by DECR2.
- pmet_HMR_3446 [mitochondria] + 2.92398e-05 prot_Q9NUI1 [extracellular] -> NADP+ [mitochondria] + trans-3-cis-8,11,14-eicosatetraenoyl-CoA [mitochondria]. (No2), encoded by DECR2.
- 2.92398e-05 prot_Q9NUI1 [extracellular] + pmet_HMR_3457 [mitochondria] -> (3Z,7Z,10Z)-hexadecatrienoyl-CoA [mitochondria] + NADP+ [mitochondria]. (No2), encoded by DECR2.
- 2.92398e-05 prot_Q9NUI1 [extracellular] + pmet_HMR_3461 [peroxisome] -> NADP+ [peroxisome] + trans-3-cis-8,11,14-eicosatetraenoyl-CoA [peroxisome]. (No2), encoded by DECR2.
- 2.92398e-05 prot_Q9NUI1 [extracellular] + pmet_HMR_3471 [peroxisome] -> (3Z,7Z,10Z)-hexadecatrienoyl-CoA [peroxisome] + NADP+ [peroxisome]. (No2), encoded by DECR2.
- 6.40937e-05 prot_Q9NUI1 [extracellular] + pmet_HMR_3322 [peroxisome] -> H+ [peroxisome] + NADH [peroxisome] + trans-3-decenoyl-CoA [peroxisome]. (No2), encoded by DECR2.
- 6.40937e-05 prot_Q9NUI1 [extracellular] + pmet_HMR_3296 [mitochondria] -> H+ [mitochondria] + NADH [mitochondria] + trans-3-decenoyl-CoA [mitochondria]. (No2), encoded by DECR2.
- 6.40937e-05 prot_Q9NUI1 [extracellular] + pmet_HMR_6433 [mitochondria] -> 9-carboxy-alpha-tocotrienol [mitochondria] + acetyl-CoA [mitochondria] + AMP [mitochondria] + H2O2 [mitochondria] + NADH [mitochondria] + PPi [mitochondria]. (No27), encoded by DECR2.
- 6.40937e-05 prot_Q9NUI1 [extracellular] + pmet_HMR_6435 [mitochondria] -> 5-carboxy-alpha-chromanol [mitochondria] + acetyl-CoA [mitochondria] + AMP [mitochondria] + H2O2 [mitochondria] + NADH [mitochondria] + PPi [mitochondria]. (No27), encoded by DECR2.
- 6.40937e-05 prot_Q9NUI1 [extracellular] + pmet_HMR_6448 [mitochondria] -> 9-carboxy-gamma-tocotrienol [mitochondria] + acetyl-CoA [mitochondria] + AMP [mitochondria] + H2O2 [mitochondria] + NADH [mitochondria] + PPi [mitochondria]. (No27), encoded by DECR2.
- 6.40937e-05 prot_Q9NUI1 [extracellular] + pmet_HMR_6451 [mitochondria] -> 5-carboxy-gamma-chromanol [mitochondria] + acetyl-CoA [mitochondria] + AMP [mitochondria] + H2O2 [mitochondria] + NADH [mitochondria] + PPi [mitochondria]. (No27), encoded by DECR2.
- 6.40937e-05 prot_Q9NUI1 [extracellular] + pmet_HMR_3457_REV [mitochondria] -> (2E,4Z,7Z,10Z)-hexadecatetraenoyl-CoA [mitochondria] + H+ [mitochondria] + NADPH [mitochondria]. (reversible) (No2), encoded by DECR2.
- 6.40937e-05 prot_Q9NUI1 [extracellular] + pmet_HMR_3471_REV [peroxisome] -> (2E,4Z,7Z,10Z)-hexadecatetraenoyl-CoA [peroxisome] + H+ [peroxisome] + NADPH [peroxisome]. (reversible) (No2), encoded by DECR2.
- -> prot_Q9NUN7 in the extracellular. prot_Q9NUN7_exchange, encoded by ACER3.
- pmet_HMR_5336 [cytosol] + 1.66135e-07 prot_Q9NUN7 [extracellular] -> glutamate [cytosol] + glycine [cytosol] + S-[2-carboxy-1-(1H-imidazol-4-yl)ethyl]-L-cysteine [cytosol]. (No3), encoded by ACER3.
- 1.66135e-07 prot_Q9NUN7 [extracellular] + pmet_HMR_5339 [cytosol] -> acetate [cytosol] + S-[2-carboxy-1-(1H-imidazol-4-yl)ethyl]-L-cysteine [cytosol]. (No3), encoded by ACER3.
- 1.66135e-07 prot_Q9NUN7 [extracellular] + pmet_HMR_0753 [cytosol] -> fatty acid-LD-SM pool [cytosol] + sphinganine [cytosol]. (No1), encoded by ACER3.
- 1.66135e-07 prot_Q9NUN7 [extracellular] + pmet_HMR_5336_REV [cytosol] -> 2 H+ [cytosol] + H2O [cytosol] + S-[2-carboxy-1-(1H-imidazol-4-yl)ethyl]glutathione [cytosol]. (reversible) (No3), encoded by ACER3.
- 5.86029e-06 prot_Q9NUN7 [extracellular] + pmet_HMR_5339_REV [cytosol] -> H2O [cytosol] + N-acetyl-S-[2-carboxy-1-(1H-imidazol-4-yl)ethyl]-L-cysteine [cytosol]. (reversible) (No3), encoded by ACER3.
- 1.66135e-07 prot_Q9NUN7 [extracellular] + pmet_HMR_0753_REV [cytosol] -> dihydroceramide pool [cytosol] + H2O [cytosol]. (reversible) (No1), encoded by ACER3.
- -> prot_Q9NUQ2 in the extracellular. prot_Q9NUQ2_exchange, encoded by AGPAT5.
- pmet_HMR_0588 [cytosol] + 1.41723e-07 prot_Q9NUQ2 [extracellular] -> CoA [cytosol] + phosphatidate-LD-TAG pool [cytosol]. (No3), encoded by AGPAT5.
- 1.41723e-07 prot_Q9NUQ2 [extracellular] + pmet_HMR_0580 [mitochondria] -> CoA [mitochondria] + phosphatidate-CL pool [mitochondria]. (No3), encoded by AGPAT5.
- 1.41723e-07 prot_Q9NUQ2 [extracellular] + pmet_HMR_0589 [cytosol] -> CoA [cytosol] + phosphatidate-LD-PC pool [cytosol]. (No3), encoded by AGPAT5.
- 1.41723e-07 prot_Q9NUQ2 [extracellular] + pmet_HMR_0590 [cytosol] -> CoA [cytosol] + phosphatidate-LD-PE pool [cytosol]. (No3), encoded by AGPAT5.
- 1.41723e-07 prot_Q9NUQ2 [extracellular] + pmet_HMR_0592 [cytosol] -> CoA [cytosol] + phosphatidate-LD-PI pool [cytosol]. (No3), encoded by AGPAT5.
- 1.41723e-07 prot_Q9NUQ2 [extracellular] + pmet_HMR_0593 [cytosol] -> CoA [cytosol] + phosphatidate-LD-SM pool [cytosol]. (No3), encoded by AGPAT5.
- -> prot_Q9NVE7 in the extracellular. prot_Q9NVE7_exchange, encoded by PANK4.
- pmet_HMR_4714 [cytosol] + 0.000131027 prot_Q9NVE7 [extracellular] -> ADP [cytosol] + phosphopantetheine [cytosol]. (No4), encoded by PANK4.
- 0.000131027 prot_Q9NVE7 [extracellular] + pmet_HMR_4715 [mitochondria] -> ADP [mitochondria] + phosphopantetheine [mitochondria]. (No4), encoded by PANK4.
- 0.000131027 prot_Q9NVE7 [extracellular] + pmet_HMR_4718 [cytosol] -> ADP [cytosol] + D-4-phosphopantothenate [cytosol]. (No4), encoded by PANK4.
- 1.09273 prot_Q9NVE7 [extracellular] + pmet_HMR_4730 [cytosol] -> ATP [cytosol] + N-pantothenoylcysteine [cytosol]. (No4), encoded by PANK4.
- 1.09273 prot_Q9NVE7 [extracellular] + pmet_HMR_4731 [mitochondria] -> ATP [mitochondria] + N-pantothenoylcysteine [mitochondria]. (No4), encoded by PANK4.
- 0.000131027 prot_Q9NVE7 [extracellular] + pmet_HMR_4730_REV [cytosol] -> (R)-4-phosphopantothenoyl-cysteine [cytosol] + ADP [cytosol]. (reversible) (No4), encoded by PANK4.
- 0.000131027 prot_Q9NVE7 [extracellular] + pmet_HMR_4731_REV [mitochondria] -> (R)-4-phosphopantothenoyl-cysteine [mitochondria] + ADP [mitochondria]. (reversible) (No4), encoded by PANK4.
- -> prot_Q9NVF9 in the extracellular. prot_Q9NVF9_exchange, encoded by ETNK2.
- pmet_HMR_0648 [cytosol] + 1.73611 prot_Q9NVF9 [extracellular] -> ADP [cytosol] + ethanolamine-phosphate [cytosol]. (No4), encoded by ETNK2.
- -> prot_Q9NVH6 in the extracellular. prot_Q9NVH6_exchange, encoded by TMLHE.
- -> prot_Q9NVP1 in the extracellular. prot_Q9NVP1_exchange, encoded by DDX18.
- pmet_HMR_6916 [mitochondria] + 1.25125e-05 prot_Q9NVP1 [extracellular] -> ATP [mitochondria] + 4 H+ [mitochondria] + H2O [mitochondria]. (No27), encoded by DDX18.
- -> prot_Q9NVS9 in the extracellular. prot_Q9NVS9_exchange, encoded by PNPO.
- -> prot_Q9NVU0 in the extracellular. prot_Q9NVU0_exchange, encoded by POLR3E.
- pmet_HMR_7161 [cytosol] + 9.27644e-07 prot_Q9NVU0 [extracellular] -> PPi [cytosol] + RNA [cytosol]. (No5), encoded by POLR3E.
- -> prot_Q9NVV4 in the extracellular. prot_Q9NVV4_exchange, encoded by MTPAP.
- pmet_HMR_7161 [cytosol] + 0.000515464 prot_Q9NVV4 [extracellular] -> PPi [cytosol] + RNA [cytosol]. (No15), encoded by MTPAP.
- -> prot_Q9NW08 in the extracellular. prot_Q9NW08_exchange, encoded by POLR3B.
- pmet_HMR_7161 [cytosol] + 9.27644e-07 prot_Q9NW08 [extracellular] -> PPi [cytosol] + RNA [cytosol]. (No2), encoded by POLR3B.
- -> prot_Q9NWU1 in the extracellular. prot_Q9NWU1_exchange, encoded by OXSM.
- pmet_HMR_2152 [cytosol] + 5.04134e-07 prot_Q9NWU1 [extracellular] -> [ACP] [cytosol] + acetoacetyl-[ACP] [cytosol] + CO2 [cytosol]. (No1), encoded by OXSM.
- 5.04134e-07 prot_Q9NWU1 [extracellular] + pmet_HMR_2156 [cytosol] -> [ACP] [cytosol] + 3-oxohexanoyl-[ACP] [cytosol] + CO2 [cytosol]. (No1), encoded by OXSM.
- 5.04134e-07 prot_Q9NWU1 [extracellular] + pmet_HMR_2160 [cytosol] -> [ACP] [cytosol] + 3-oxooctanoyl-[ACP] [cytosol] + CO2 [cytosol]. (No1), encoded by OXSM.
- 5.04134e-07 prot_Q9NWU1 [extracellular] + pmet_HMR_2164 [cytosol] -> [ACP] [cytosol] + 3-oxodecanoyl-[ACP] [cytosol] + CO2 [cytosol]. (No1), encoded by OXSM.
- 5.04134e-07 prot_Q9NWU1 [extracellular] + pmet_HMR_2168 [cytosol] -> [ACP] [cytosol] + 3-oxododecanoyl-[ACP] [cytosol] + CO2 [cytosol]. (No1), encoded by OXSM.
- 5.04134e-07 prot_Q9NWU1 [extracellular] + pmet_HMR_2173 [cytosol] -> [ACP] [cytosol] + 3-oxotetradecanoyl-[ACP] [cytosol] + CO2 [cytosol]. (No1), encoded by OXSM.
- 5.04134e-07 prot_Q9NWU1 [extracellular] + pmet_HMR_2178 [cytosol] -> [ACP] [cytosol] + 3-oxohexadecanoyl-[ACP] [cytosol] + CO2 [cytosol]. (No1), encoded by OXSM.
- 5.04134e-07 prot_Q9NWU1 [extracellular] + pmet_HMR_0158 [mitochondria] -> butyryl-CoA [cytosol] + L-carnitine [mitochondria]. (No8), encoded by OXSM.
- 5.04134e-07 prot_Q9NWU1 [extracellular] + pmet_HMR_0158_REV [cytosol] -> butyryl-CoA [mitochondria] + L-carnitine [cytosol]. (reversible) (No8), encoded by OXSM.
- -> prot_Q9NWW6 in the extracellular. prot_Q9NWW6_exchange, encoded by NMRK1.